BV (cumbof/muODE): aerobic respiration I (cytochrome c)
Organism: an organism or community that the file does not name
21 reactions and 11 genes.

1. quinone reductase, EC 7.1.1.2
   H+ + NADH + Menaquinone 7 -> NAD + mql7  (cytosol)
   Genes: CP000139_1_857

2. NADH:ubiquinone oxidoreductase, EC 7.1.1.2
   H+ + NADH + Q -> NAD + QH2  (cytosol)
   Genes: (CP000139_1_1782 and CP000139_1_1783 and CP000139_1_1787 and CP000139_1_1788 and CP000139_1_3267 and CP000139_1_3268 and CP000139_1_3270 and CP000139_1_3271 and CP000139_1_3272) or CP000139_1_857

3. NADH dehydrogenase (ubiquinone-8 & 3 protons) (periplasm), EC 7.1.1.2
   5 H+ [cytosol] + NADH [cytosol] + Ubiquinone-8 [cytosol] <-> NAD [cytosol] + 4 H+ [extracellular space] + Ubiquinol-8 [cytosol]
   Genes: CP000139_1_857

4. dihydronicotinamide adenine dinucleotide-coenzyme Q reductase, EC 7.1.1.2
   H+ + NADH + Ubiquinone-8 -> NAD + Ubiquinol-8  (cytosol)
   Genes: CP000139_1_857

5. Complex I dehydrogenase, EC 7.1.1.2
   H+ + NADH + Ubiquinone-6 -> NAD + Ubiquinol-6  (cytosol)
   Genes: CP000139_1_857

6. NADH dehydrogenase (menaquinone-7 & 4 protons), EC 7.1.1.2
   5 H+ [cytosol] + NADH [cytosol] + Menaquinone 7 [cytosol] -> NAD [cytosol] + 4 H+ [extracellular space] + mql7 [cytosol]
   Genes: CP000139_1_857

7. NADH dehydrogenase (methylmenaquinone7 & no proton), EC 7.1.1.2
   H+ + NADH + methylmenaquinone 7 -> NAD + methymenaquinol 7  (cytosol)
   Genes: CP000139_1_857

8. NADH dehydrogenase (methylmenaquinone-7 & 4 protons), EC 7.1.1.2
   5 H+ [cytosol] + NADH [cytosol] + methylmenaquinone 7 [cytosol] <-> NAD [cytosol] + 4 H+ [extracellular space] + methymenaquinol 7 [cytosol]
   Genes: CP000139_1_857

9. fumarate reductase, EC 1.3.5.1
   Fumarate + Menaquinol 8 -> Succinate + Menaquinone 8  (cytosol)
   Genes: CP000139_1_1130

10. fumarate reductase complex (i.e. FRD, involved in anaerobic respiration, repressed in aerobic respiration), EC 1.3.5.1
   Succinate + Ubiquinone-8 -> Fumarate + Ubiquinol-8  (cytosol)
   Genes: CP000139_1_1130

11. fumarate reductase, EC 1.3.5.1
   Fumarate + 2-Demethylmenaquinol 8 -> Succinate + 2-Demethylmenaquinone 8  (cytosol)
   Genes: CP000139_1_1130

12. Succinic dehydrogenase, EC 1.3.5.1
   Succinate + Ubiquinone-6 -> Fumarate + Ubiquinol-6  (cytosol)
   Genes: CP000139_1_1130

13. fumarate reductase, EC 1.3.5.1
   Fumarate + Menaquinol6 -> Succinate + Menaquinone6  (cytosol)
   Genes: CP000139_1_1130

14. succinate dehydrogenase (menaquinol 7:0 proton), EC 1.3.5.1
   Fumarate [cytosol] + mql7 [extracellular space] <-> Succinate [cytosol] + Menaquinone 7 [extracellular space]
   Genes: CP000139_1_1130

15. succinate dehydrogenase (methylmenaquinol 7: 0proton), EC 1.3.5.1
   Fumarate [cytosol] + methymenaquinol 7 [extracellular space] -> Succinate [cytosol] + methylmenaquinone 7 [extracellular space]
   Genes: CP000139_1_1130

16. quinone reductase, EC 7.1.1.2
   H+ + NADH + 2-Demethylmenaquinone 8 -> NAD + 2-Demethylmenaquinol 8  (cytosol)
   Genes: CP000139_1_857

17. NADH dehydrogenase (demethylmenaquinone-8 & 3 protons) (periplasm), EC 7.1.1.2
   NAD [cytosol] + 3 H+ [extracellular space] + 2-Demethylmenaquinol 8 [cytosol] -> 4 H+ [cytosol] + NADH [cytosol] + 2-Demethylmenaquinone 8 [cytosol]
   Genes: CP000139_1_857

18. NADH dehydrogenase (demethylmenaquinone-8 & 2.8 protons), EC 7.1.1.2
   3.8 H+ [cytosol] + NADH [cytosol] + 2-Demethylmenaquinone 8 [cytosol] -> NAD [cytosol] + 2.8 H+ [extracellular space] + 2-Demethylmenaquinol 8 [cytosol]
   Genes: CP000139_1_857

19. NADH dehydrogenase (menaquinone-8 & 0 protons), EC 7.1.1.2
   H+ + NADH + Menaquinone 8 -> NAD + Menaquinol 8  (cytosol)
   Genes: CP000139_1_857

20. NADH dehydrogenase (menaquinone-8 & 3 protons) (periplasm), EC 7.1.1.2
   NAD [cytosol] + 3 H+ [extracellular space] + Menaquinol 8 [cytosol] -> 4 H+ [cytosol] + NADH [cytosol] + Menaquinone 8 [cytosol]
   Genes: CP000139_1_857

21. NADH dehydrogenase (menaquinone-8 & 2 protons), EC 7.1.1.2
   3 H+ [cytosol] + NADH [cytosol] + Menaquinone 8 [cytosol] -> NAD [cytosol] + 2 H+ [extracellular space] + Menaquinol 8 [cytosol]
   Genes: CP000139_1_857